model_1 (rafaefarrukh/BSc_Thesis): Tyrosine, Tryptophan, and Phenylalanine Metabolism
Organism: an organism or community that the file does not name
20 reactions and 24 genes.
The model file names no subsystems; reactions are grouped by the subsystem or pathway that their identifiers have in BiGG, VMH, KEGG or MetaCyc, so a group may be only a fragment of its pathway.

1. Aldehyde dehydrogenase  indole 3 acetaldehyde  NADP, EC 1.2.1.5
   H2O + Indole 3 acetaldehyde + Nicotinamide adenine dinucleotide phosphate -> 2 H+ + Indole 3 acetate + Nicotinamide adenine dinucleotide phosphate - reduced  (cytosol)
   Genes: BHNFPM_03431

2. 3-deoxy-D-arabino-heptulosonate 7-phosphate synthetase, EC 2.5.1.54
   D-Erythrose 4-phosphate + H2O + Phosphoenolpyruvate -> 2-Dehydro-3-deoxy-D-arabino-heptonate 7-phosphate + Phosphate  (cytosol)
   Genes: BHNFPM_03269

3. 3-dehydroquinate synthase, EC 4.2.3.4
   2-Dehydro-3-deoxy-D-arabino-heptonate 7-phosphate -> 3-Dehydroquinate + Phosphate  (cytosol)
   Genes: BHNFPM_02709

4. 3-dehydroquinate dehydratase, irreversible, EC 4.2.1.10
   3-Dehydroquinate -> 3-Dehydroshikimate + H2O  (cytosol)
   Genes: BHNFPM_01711 or BHNFPM_02865

5. Shikimate dehydrogenase, EC 1.1.1.25, 1.1.1.282
   3-Dehydroshikimate + H+ + Nicotinamide adenine dinucleotide phosphate - reduced <-> Nicotinamide adenine dinucleotide phosphate + Shikimate  (cytosol)
   Genes: BHNFPM_03011

6. Shikimate kinase, EC 2.7.1.71
   ATP + Shikimate -> ADP + H+ + Shikimate 5-phosphate  (cytosol)
   Genes: BHNFPM_02881

7. 3-phosphoshikimate 1-carboxyvinyltransferase, EC 2.5.1.19
   Phosphoenolpyruvate + Shikimate 5-phosphate <-> 5-O-(1-Carboxyvinyl)-3-phosphoshikimate + Phosphate  (cytosol)
   Genes: BHNFPM_02705

8. Chorismate synthase, EC 4.2.3.5
   5-O-(1-Carboxyvinyl)-3-phosphoshikimate -> Chorismate + Phosphate  (cytosol)
   Genes: BHNFPM_02710

9. Anthranilate synthase, EC 4.1.3.27
   Chorismate + L-Glutamine -> Anthranilate + L-Glutamate + H+ + Pyruvate  (cytosol)
   Genes: BHNFPM_00103 or BHNFPM_02551 or BHNFPM_02552 or (BHNFPM_02551 and BHNFPM_02552)

10. Anthranilate phosphoribosyltransferase, EC 2.4.2.18
   Anthranilate + 5-Phospho-alpha-D-ribose 1-diphosphate -> Diphosphate + N-(5-Phospho-D-ribosyl)anthranilate  (cytosol)
   Genes: BHNFPM_02550

11. Phosphoribosylanthranilate isomerase (irreversible), EC 5.3.1.24
   N-(5-Phospho-D-ribosyl)anthranilate -> 1-(2-Carboxyphenylamino)-1-deoxy-D-ribulose 5-phosphate  (cytosol)
   Genes: BHNFPM_02548

12. Indole-3-glycerol-phosphate synthase, EC 4.1.1.48
   1-(2-Carboxyphenylamino)-1-deoxy-D-ribulose 5-phosphate + H+ -> C'-(3-Indolyl)-glycerol 3-phosphate + CO2 + H2O  (cytosol)
   Genes: BHNFPM_02549

13. Tryptophan synthase (indoleglycerol phosphate), EC 4.2.1.20
   C'-(3-Indolyl)-glycerol 3-phosphate + L-Serine -> Glyceraldehyde 3-phosphate + H2O + L-Tryptophan  (cytosol)
   Genes: BHNFPM_02546 or BHNFPM_02547 or (BHNFPM_02546 and BHNFPM_02547)

14. Tryptophan synthase (indoleglycerol phosphate), EC 4.1.2.8, 4.2.1.20
   C'-(3-Indolyl)-glycerol 3-phosphate -> Glyceraldehyde 3-phosphate + Indole  (cytosol)
   Genes: BHNFPM_02546 or (BHNFPM_02546 and BHNFPM_02547)

15. Tryptophan synthase (indole), EC 4.2.1.122, 4.2.1.20
   Indole + L-Serine -> H2O + L-Tryptophan  (cytosol)
   Genes: BHNFPM_02546 or (BHNFPM_02547 and BHNFPM_02546)

16. Phenylalanine transaminase, EC 2.6.1.1, 2.6.1.5, 2.6.1.57, 2.6.1.9
   2-Oxoglutarate + L-Phenylalanine <-> L-Glutamate + Phenylpyruvate  (cytosol)
   Genes: BHNFPM_00546 or BHNFPM_02707 or BHNFPM_03734

17. Tyrosine transaminase, EC 2.6.1.1, 2.6.1.5, 2.6.1.57, 2.6.1.9
   2-Oxoglutarate + L-Tyrosine <-> 3-(4-Hydroxyphenyl)pyruvate + L-Glutamate  (cytosol)
   Genes: BHNFPM_00546 or BHNFPM_02707 or BHNFPM_03734

18. Chorismate mutase, EC 5.4.99.5
   Chorismate -> Prephenate  (cytosol)
   Genes: BHNFPM_02708 or BHNFPM_03094 or BHNFPM_03269

19. Prephenate dehydrogenase, EC 1.3.1.12
   Nicotinamide adenine dinucleotide + Prephenate -> 3-(4-Hydroxyphenyl)pyruvate + CO2 + Nicotinamide adenine dinucleotide - reduced  (cytosol)
   Genes: BHNFPM_02706

20. Prephenate dehydratase, EC 4.2.1.51, 4.2.1.91
   H+ + Prephenate -> CO2 + H2O + Phenylpyruvate  (cytosol)
   Genes: BHNFPM_03093